Nucleotide metabolism - Bacillus paramycoides JYZ-SD5
KEGG pathway bpay01232
Organism: Bacillus paramycoides JYZ-SD5 (Prokaryotes > Bacteria > Bacilli > Caryophanales)
Projected from a reference pathway through KEGG orthologs, so not all of it need apply to this organism.
Only part of this genome's gene assignments is listed here.
Class: Pathway map

## Reactions
- dTMP => dTDP. ATP + dTMP <=> ADP + dTDP (R02094, EC 2.7.4.9). Catalysed by dTMP kinase: tmk (AAG068_00185).
- Xanthosine 5'-phosphate => GMP. ATP + Xanthosine 5'-phosphate + Ammonia <=> AMP + Diphosphate + GMP (R01230, EC 6.3.5.2). Catalysed by GMP synthase (glutamine-hydrolysing): guaA (AAG068_01535).
- Xanthosine 5'-phosphate => GMP. ATP + Xanthosine 5'-phosphate + L-Glutamine + H2O <=> AMP + Diphosphate + GMP + L-Glutamate (R01231, EC 6.3.5.2). Catalysed by GMP synthase (glutamine-hydrolysing): guaA.
- Hypoxanthine => IMP. IMP + Diphosphate <=> Hypoxanthine + 5-Phospho-alpha-D-ribose 1-diphosphate (R01132, EC 2.4.2.8). Catalysed by hypoxanthine phosphoribosyltransferase: hpt (AAG068_00365), hpt (AAG068_24145).
- GMP => IMP. IMP + Ammonia + NADP+ <=> GMP + NADPH + H+ (R01134, EC 1.7.1.7). Catalysed by GMP reductase: guaC (AAG068_27245).
- Guanine => GMP. GMP + Diphosphate <=> Guanine + 5-Phospho-alpha-D-ribose 1-diphosphate (R01229, EC 2.4.2.8). Catalysed by hypoxanthine phosphoribosyltransferase: hpt.
- Uracil => UMP. UMP + Diphosphate <=> Uracil + 5-Phospho-alpha-D-ribose 1-diphosphate (R00966, EC 2.4.2.9). Catalysed by pyrimidine operon attenuation protein / uracil phosphoribosyltransferase: pyrR (AAG068_19515).
- dUMP => dUDP. ATP + dUMP <=> ADP + dUDP (R02098, EC 2.7.4.9). Catalysed by dTMP kinase: tmk.
- Xanthine => Xanthosine 5'-phosphate. Xanthosine 5'-phosphate + Diphosphate <=> Xanthine + 5-Phospho-alpha-D-ribose 1-diphosphate (R02142, EC 2.4.2.8). Catalysed by hypoxanthine phosphoribosyltransferase: hpt.
